One subsystem of AGORA 1.03 Parabacteroides sp. D13, a genome-scale metabolic model of Parabacteroides sp. D13: 18 reactions and 29 genes.

1. Hexosaminidase, EC 3.2.1.52
   N,N-diacetylchitobiose + H2O <-> 2 N-acetyl-D-glucosamine  (cytosol)
   Genes: 563193.3.peg.1422 or 563193.3.peg.1983 or 563193.3.peg.3485 or 563193.3.peg.4031 or 563193.3.peg.743

2. N-Acetylglucosamine 2-Epimerase, EC 5.1.3.8
   N-acetyl-D-glucosamine <-> N-acetyl-D-mannosamine  (cytosol)
   Genes: 563193.3.peg.4038 or 563193.3.peg.737

3. N-acetylneuraminate synthase
   N-acetyl-D-mannosamine + H2O + Phosphoenolpyruvate -> N-acetylneuraminate + phosphate  (cytosol)
   Genes: 563193.3.peg.670

4. N-Acetylneuraminate lyase, EC 4.1.3.3
   N-acetylneuraminate -> N-acetyl-D-mannosamine + pyruvate  (cytosol)
   Genes: 563193.3.peg.736

5. UDP-N-acetyl-D-glucosamine 2-epimerase (Hydrolysis), EC 3.2.1.183, 5.1.3.14, 5.1.3.7
   H2O + UDP-N-acetyl-alpha-D-glucosamine(2-) <-> N-acetyl-D-mannosamine + H+ + UDP  (cytosol)
   Genes: 563193.3.peg.1328 or 563193.3.peg.2152 or 563193.3.peg.2280 or 563193.3.peg.2670 or 563193.3.peg.3346

6. CMP Sialic Acid Synthase
   N-acetylneuraminate + CTP -> CMP-N-acetyl-beta-neuraminate(2-) + Diphosphate  (cytosol)
   Genes: 563193.3.peg.669

7. N-acetylmannosamine 6-phosphate epimerase, EC 5.1.3.9
   N-acetyl-D-mannosamine 6-phosphate(2-) <-> N-acetyl-D-glucosamine 6-phosphate(2-)  (cytosol)
   Genes: 563193.3.peg.3313

8. N-Acetylglucosamine-6-Phosphate Deacetylase, EC 3.5.1.25
   N-acetyl-D-glucosamine 6-phosphate(2-) + H2O -> acetate + D-Glucosamine 6-phosphate  (cytosol)
   Genes: 563193.3.peg.1058 or (563193.3.peg.3904 and 563193.3.peg.3905)

9. Glucosamine-6-Phosphate Deaminase, EC 3.5.99.6
   D-Glucosamine 6-phosphate + H2O -> D-Fructose 6-phosphate + Ammonium  (cytosol)
   Genes: 563193.3.peg.3903 or 563193.3.peg.411

10. Glutamine-Fructose-6-Phosphate Transaminase, EC 2.6.1.16
   D-Fructose 6-phosphate + L-glutamine -> D-Glucosamine 6-phosphate + L-glutamate(1-)  (cytosol)

11. CDPglucose 4,6-hydro-lyase
   CDPglucose -> CDP-4-dehydro-6-deoxy-D-glucose + H2O  (cytosol)
   Genes: 563193.3.peg.2214

12. UDP-N-Acetylglucosamine Diphosphorylase, EC 2.7.7.23
   N-Acetyl-D-glucosamine 1-phosphate + H+ + UTP -> Diphosphate + UDP-N-acetyl-alpha-D-glucosamine(2-)  (cytosol)

13. UDP-N-acetylglucosamine 2-epimerase, EC 5.1.3.14
   UDP-N-acetyl-alpha-D-glucosamine(2-) <-> UDP-N-acetyl-D-mannosamine  (cytosol)
   Genes: 563193.3.peg.1328 or 563193.3.peg.2152 or 563193.3.peg.2280 or 563193.3.peg.2670 or 563193.3.peg.3346

14. beta-1,4-N-acetylmannosaminyltransferase
   UDP-N-acetyl-D-mannosamine + Undecaprenyl diphospho N-acetyl-glucosamine <-> N-Acetyl-beta-D-mannosaminyl-1,4-N-acetyl-D- glucosaminyldiphosphoundecaprenol + H+ + UDP  (cytosol)
   Genes: 563193.3.peg.1326

15. UDP-N-Acetylglucosamine 4-Epimerase, EC 5.1.3.2, 5.1.3.7
   UDP-N-acetyl-alpha-D-glucosamine(2-) <-> UDP-N-acetyl-D-galactosamine(2-)  (cytosol)
   Genes: 563193.3.peg.2610 or 563193.3.peg.4119

16. UDP-N-acetylglucosamine acyltransferase, EC 2.3.1.129
   (R)-3-Hydroxytetradecanoyl-[acyl-carrier protein] + UDP-N-acetyl-alpha-D-glucosamine(2-) <-> acyl carrier protein + UDP-3-O-(3-hydroxytetradecanoyl)-N-acetylglucosamine  (cytosol)
   Genes: 563193.3.peg.2031 or 563193.3.peg.3055

17. UDP-N-acetylglucosamine 1-carboxyvinyltransferase (EC 2.5.1.7)
   Phosphoenolpyruvate + UDP-N-acetyl-alpha-D-glucosamine(2-) <-> phosphate + UDP-N-acetyl-3-O-(1-carboxyvinyl)-D-glucosamine  (cytosol)
   Genes: 563193.3.peg.2578

18. UDPgalactopyranose mutase, EC 5.4.99.9
   UDP-D-galactose(2-) -> UDP-D-galacto-1,4-furanose  (cytosol)
   Genes: 563193.3.peg.3336

Subsystem: Aminosugar metabolism